682148.3 (emmamglass/bacterialvaginosis_interactions): Sphingolipid metabolism
Organism: Gardnerella vaginalis 5-1
4 reactions and 1 gene.
The model file names no subsystems; reactions are grouped by the subsystem or pathway that their identifiers have in BiGG, VMH, KEGG or MetaCyc, so a group may be only a fragment of its pathway.
The model names genes by KEGG entries, such as vir:X953_15095. These are probably homologs, not this organism's own genes.

reaction | equation | compartment | EC | gene rule | PMID
Sulfatide sulfohydrolase | Sulfatide + H2O <=> Cerebroside + Sulfate + H+ | cytosol | 3.1.6.1, 3.1.6.8 | vir:X953_15095 | -
Sphinganine:NADP+ 3-oxidoreductase | Sphinganine + NADP <=> 3-Dehydrosphinganine + NADPH + H+ | cytosol | 1.1.1.102 | - | -
Palmitoyl-CoA:L-serine C-palmitoyltransferase (decarboxylating) | L-Serine + H+ + Palmitoyl-CoA <=> 3-Dehydrosphinganine + CoA + CO2 | cytosol | 2.3.1.50 | - | -
ATP:sphinganine 1-phosphotransferase | Sphinganine + ATP <=> ADP + H+ + Sphinganine 1-phosphate | cytosol | 2.7.1.91 | - | -